# Metabolic pathways - Nitrospira moscoviensis (part 2 of 7)
KEGG pathway nmv01100
Organism: Nitrospira moscoviensis (Prokaryotes > Bacteria > Nitrospirota > Nitrospira)
The steps and any description are KEGG's general ones. This genome's genes are matched to them by orthology.

[Methylcitrate cycle (module M00982, complete in this genome)]
4. (Z)-But-2-ene-1,2,3-tricarboxylate <=> (2S,3R)-3-Hydroxybutane-1,2,3-tricarboxylate. (2S,3R)-3-Hydroxybutane-1,2,3-tricarboxylate <=> (Z)-But-2-ene-1,2,3-tricarboxylate + H2O (R04425, EC 4.2.1.99). Catalysed by aconitate hydratase A / 2-methylisocitrate dehydratase: acnA.
5. (2S,3R)-3-Hydroxybutane-1,2,3-tricarboxylate <=> Succinate. (2S,3R)-3-Hydroxybutane-1,2,3-tricarboxylate <=> Pyruvate + Succinate (R00409, EC 4.1.3.30). Catalysed by methylisocitrate lyase: prpB (NITMOv2_0046).
6. Succinate <=> Fumarate. Quinone + Succinate <=> Hydroquinone + Fumarate (R02164, EC 1.3.5.1). Catalysed by succinate dehydrogenase flavoprotein subunit: sdhA (NITMOv2_4643); succinate dehydrogenase iron-sulfur subunit: sdhB (NITMOv2_4642); succinate dehydrogenase cytochrome b subunit: sdhC (NITMOv2_4644).
7. Fumarate <=> (S)-Malate. (S)-Malate <=> Fumarate + H2O (R01082, EC 4.2.1.2). Catalysed by fumarate hydratase, class II: fumC (NITMOv2_2088).
8. (S)-Malate <=> Oxaloacetate. (S)-Malate + NAD+ <=> Oxaloacetate + NADH + H+ (R00342, EC 1.1.1.37). Catalysed by malate dehydrogenase: mdh (NITMOv2_4066).

[Tryptophan biosynthesis, chorismate => tryptophan (module M00023, complete in this genome)]
1. Chorismate <=> Anthranilate. Chorismate + Ammonia <=> Anthranilate + Pyruvate + H2O (R00985, EC 4.1.3.27). Catalysed by anthranilate synthase component I: trpE (NITMOv2_2297); anthranilate synthase component II: pabA (NITMOv2_2296). Alternatively: Chorismate + L-Glutamine <=> Anthranilate + Pyruvate + L-Glutamate (R00986, EC 4.1.3.27). Catalysed by anthranilate synthase component I: trpE; anthranilate synthase component II: pabA.
2. Anthranilate <=> N-(5-Phospho-D-ribosyl)anthranilate. N-(5-Phospho-D-ribosyl)anthranilate + Diphosphate <=> Anthranilate + 5-Phospho-alpha-D-ribose 1-diphosphate (R01073, EC 2.4.2.18). Catalysed by anthranilate phosphoribosyltransferase: trpD (NITMOv2_0336), trpD (NITMOv2_2295).
3. N-(5-Phospho-D-ribosyl)anthranilate <=> 1-(2-Carboxyphenylamino)-1-deoxy-D-ribulose 5-phosphate (R03509, EC 5.3.1.24). Catalysed by phosphoribosylanthranilate isomerase: trpF (NITMOv2_2292).
4. 1-(2-Carboxyphenylamino)-1-deoxy-D-ribulose 5-phosphate <=> Indoleglycerol phosphate. 1-(2-Carboxyphenylamino)-1-deoxy-D-ribulose 5-phosphate <=> Indoleglycerol phosphate + CO2 + H2O (R03508, EC 4.1.1.48). Catalysed by indole-3-glycerol phosphate synthase: trpC (NITMOv2_2294).
5. Indoleglycerol phosphate <=> L-Tryptophan. L-Serine + Indoleglycerol phosphate <=> L-Tryptophan + D-Glyceraldehyde 3-phosphate + H2O (R02722, EC 4.2.1.20). Catalysed by tryptophan synthase alpha chain: trpA (NITMOv2_2290); tryptophan synthase beta chain: trpB (NITMOv2_2291).

[Threonine biosynthesis, aspartate => homoserine => threonine (module M00018, complete in this genome)]
1. L-Aspartate <=> 4-Phospho-L-aspartate. Reaction R00480 (lysC), as in step 1 of module M00527.
2. 4-Phospho-L-aspartate <=> L-Aspartate 4-semialdehyde. Reaction R02291 (asd), as in step 2 of module M00527.
3. L-Aspartate 4-semialdehyde <=> L-Homoserine. L-Homoserine + NAD+ <=> L-Aspartate 4-semialdehyde + NADH + H+ (R01773, EC 1.1.1.3). Catalysed by homoserine dehydrogenase: hom (NITMOv2_4468). Alternatively: L-Homoserine + NADP+ <=> L-Aspartate 4-semialdehyde + NADPH + H+ (R01775, EC 1.1.1.3). Catalysed by homoserine dehydrogenase: hom.
4. L-Homoserine <=> O-Phospho-L-homoserine. ATP + L-Homoserine <=> ADP + O-Phospho-L-homoserine (R01771, EC 2.7.1.39). Catalysed by phosphoserine / homoserine phosphotransferase: thrH (NITMOv2_4418).
5. O-Phospho-L-homoserine <=> L-Threonine. O-Phospho-L-homoserine + H2O <=> L-Threonine + Orthophosphate (R01466, EC 4.2.3.1). Catalysed by threonine synthase: thrC (NITMOv2_2399), thrC (NITMOv2_4467).

[Trehalose biosynthesis, D-glucose-1P => trehalose (module M00565, complete in this genome)]
1. D-Glucose 1-phosphate <=> ADP-glucose. ATP + D-Glucose 1-phosphate <=> Diphosphate + ADP-glucose (R00948, EC 2.7.7.27). Catalysed by glucose-1-phosphate adenylyltransferase: glgC1 (NITMOv2_2414), glgC2 (NITMOv2_2801), glgC3 (NITMOv2_3877).
2. ADP-glucose <=> Amylose. ADP-glucose + Amylose <=> ADP + Amylose (R02421, EC 2.4.1.21). Catalysed by starch synthase: glgA (NITMOv2_3421).
3. Amylose <=> Starch (R02110, EC 2.4.1.18). Catalysed by 1,4-alpha-glucan branching enzyme: glgB (NITMOv2_3868).
4. Starch <=> Maltodextrin. Starch + n H2O <=> (n+1) Maltodextrin (R11261, EC 3.2.1.68). Catalysed by isoamylase: glgX (NITMOv2_2542), glgX (NITMOv2_3884).
5. Maltodextrin <=> 1-alpha-D-[(1->4)-alpha-D-Glucosyl](n-1)-alpha-D-glucopyranoside (R01824, EC 5.4.99.15). Catalysed by (1->4)-alpha-D-glucan 1-alpha-D-glucosylmutase: NITMOv2_2800, NITMOv2_3876.
6. 1-alpha-D-[(1->4)-alpha-D-Glucosyl](n-1)-alpha-D-glucopyranoside <=> alpha,alpha-Trehalose. 1-alpha-D-[(1->4)-alpha-D-Glucosyl](n-1)-alpha-D-glucopyranoside + H2O <=> alpha,alpha-Trehalose + Maltodextrin (R11256, EC 3.2.1.141). Catalysed by maltooligosyltrehalose trehalohydrolase: treZ (NITMOv2_2671), treZ (NITMOv2_3883).

[Ornithine-ammonia cycle (module M00978, complete in this genome)]
1. Ammonia <=> L-Glutamine. ATP + L-Glutamate + Ammonia <=> ADP + Orthophosphate + L-Glutamine (R00253, EC 6.3.1.2). Catalysed by glutamine synthetase: glnA (NITMOv2_1270).
2. L-Glutamine <=> Carbamoyl phosphate. 2 ATP + L-Glutamine + HCO3- + H2O <=> 2 ADP + Orthophosphate + L-Glutamate + Carbamoyl phosphate (R00575, EC 6.3.5.5). Catalysed by carbamoyl-phosphate synthase large subunit: carB (NITMOv2_3321); carbamoyl-phosphate synthase small subunit: carA (NITMOv2_3324).
3. Carbamoyl phosphate <=> L-Citrulline. Carbamoyl phosphate + L-Ornithine <=> Orthophosphate + L-Citrulline (R01398, EC 2.1.3.3). Catalysed by ornithine carbamoyltransferase: argF (NITMOv2_0400).
4. L-Citrulline <=> N-(L-Arginino)succinate. ATP + L-Citrulline + L-Aspartate <=> AMP + Diphosphate + N-(L-Arginino)succinate (R01954, EC 6.3.4.5). Catalysed by argininosuccinate synthase: argG (NITMOv2_0401).
5. N-(L-Arginino)succinate <=> L-Arginine. N-(L-Arginino)succinate <=> Fumarate + L-Arginine (R01086, EC 4.3.2.1). Catalysed by argininosuccinate lyase: argH (NITMOv2_0402).
6. L-Arginine <=> CO2 + Ammonia. L-Arginine + 2 H2O <=> L-Ornithine + CO2 + 2 Ammonia (R13308, EC 3.5.3.27). Catalysed by arginine dihydrolase: NITMOv2_0477.

[Ornithine biosynthesis, glutamate => ornithine (module M00028, complete in this genome)]
1. L-Glutamate <=> N-Acetyl-L-glutamate. Acetyl-CoA + L-Glutamate <=> CoA + N-Acetyl-L-glutamate (R00259, EC 2.3.1.1). Catalysed by glutamate N-acetyltransferase / amino-acid N-acetyltransferase: argJ (NITMOv2_1759).
2. N-Acetyl-L-glutamate <=> N-Acetyl-L-glutamate 5-phosphate. ATP + N-Acetyl-L-glutamate <=> ADP + N-Acetyl-L-glutamate 5-phosphate (R02649, EC 2.7.2.8). Catalysed by acetylglutamate kinase: argB (NITMOv2_0216).
3. N-Acetyl-L-glutamate 5-phosphate <=> N-Acetyl-L-glutamate 5-semialdehyde. N-Acetyl-L-glutamate 5-semialdehyde + Orthophosphate + NADP+ <=> N-Acetyl-L-glutamate 5-phosphate + NADPH + H+ (R03443, EC 1.2.1.38). Catalysed by N-acetyl-gamma-glutamyl-phosphate reductase: argC (NITMOv2_1760).
4. N-Acetyl-L-glutamate 5-semialdehyde <=> N-Acetylornithine. N-Acetylornithine + 2-Oxoglutarate <=> N-Acetyl-L-glutamate 5-semialdehyde + L-Glutamate (R02283, EC 2.6.1.11). Catalysed by acetylornithine/N-succinyldiaminopimelate aminotransferase: argD (NITMOv2_0399).
5. N-Acetylornithine <=> L-Ornithine. N-Acetylornithine + L-Glutamate <=> L-Ornithine + N-Acetyl-L-glutamate (R02282, EC 2.3.1.35). Catalysed by glutamate N-acetyltransferase / amino-acid N-acetyltransferase: argJ.

[Guanine ribonucleotide biosynthesis, IMP => GDP,GTP (module M00050, complete in this genome)]
1. IMP <=> Xanthosine 5'-phosphate. IMP + NAD+ + H2O <=> Xanthosine 5'-phosphate + NADH + H+ (R01130, EC 1.1.1.205). Catalysed by IMP dehydrogenase: guaB (NITMOv2_1343).
2. Xanthosine 5'-phosphate <=> GMP. ATP + Xanthosine 5'-phosphate + Ammonia <=> AMP + Diphosphate + GMP (R01230, EC 6.3.5.2). Catalysed by GMP synthase (glutamine-hydrolysing): guaA (NITMOv2_1344). Alternatively: ATP + Xanthosine 5'-phosphate + L-Glutamine + H2O <=> AMP + Diphosphate + GMP + L-Glutamate (R01231, EC 6.3.5.2). Catalysed by GMP synthase (glutamine-hydrolysing): guaA.
3. GMP <=> GDP. ATP + GMP <=> ADP + GDP (R00332, EC 2.7.4.8). Catalysed by guanylate kinase: gmk (NITMOv2_2079).
4. GDP <=> GTP. ATP + GDP <=> ADP + GTP (R00330, EC 2.7.4.6). Catalysed by nucleoside-diphosphate kinase: ndk (NITMOv2_1817).

[Pyrimidine ribonucleotide biosynthesis, UMP => UDP/UTP,CDP/CTP (module M00052, complete in this genome)]
1. UMP <=> UDP. ATP + UMP <=> ADP + UDP (R00158, EC 2.7.4.22). Catalysed by uridylate kinase: pyrH (NITMOv2_1756).
2. UDP <=> UTP. ATP + UDP <=> ADP + UTP (R00156, EC 2.7.4.6). Catalysed by nucleoside-diphosphate kinase: ndk.
3. UTP <=> CTP. ATP + UTP + Ammonia <=> ADP + Orthophosphate + CTP (R00571, EC 6.3.4.2). Catalysed by CTP synthase: pyrG (NITMOv2_3310). Alternatively: ATP + UTP + L-Glutamine + H2O <=> ADP + Orthophosphate + CTP + L-Glutamate (R00573, EC 6.3.4.2). Catalysed by CTP synthase: pyrG.
4. CTP <=> CDP. ATP + CDP <=> ADP + CTP (R00570, EC 2.7.4.6). Catalysed by nucleoside-diphosphate kinase: ndk.

[NAD biosynthesis, aspartate => quinolinate => NAD (module M00115, complete in this genome)]
1. L-Aspartate <=> Iminoaspartate. L-Aspartate + Oxygen <=> Iminoaspartate + Hydrogen peroxide (R00481, EC 1.4.3.16). Catalysed by L-aspartate oxidase: nadB (NITMOv2_4186).
2. Iminoaspartate <=> Quinolinate. Quinolinate + 2 H2O + Orthophosphate <=> Iminoaspartate + Glycerone phosphate (R04292, EC 2.5.1.72). Catalysed by quinolinate synthase: nadA (NITMOv2_0950).
3. Quinolinate <=> Nicotinate D-ribonucleotide. Nicotinate D-ribonucleotide + Diphosphate + CO2 <=> Quinolinate + 5-Phospho-alpha-D-ribose 1-diphosphate (R03348, EC 2.4.2.19). Catalysed by nicotinate-nucleotide pyrophosphorylase (carboxylating): nadC (NITMOv2_2472).
4. Nicotinate D-ribonucleotide <=> Deamino-NAD+. ATP + Nicotinate D-ribonucleotide <=> Diphosphate + Deamino-NAD+ (R03005, EC 2.7.7.18). Catalysed by nicotinate-nucleotide adenylyltransferase: nadD (NITMOv2_0973).
5. Deamino-NAD+ <=> NAD+. ATP + Deamino-NAD+ + L-Glutamine + H2O <=> AMP + Diphosphate + NAD+ + L-Glutamate (R00257, EC 6.3.5.1). Catalysed by NAD+ synthase (glutamine-hydrolysing): nadE (NITMOv2_1265).

[Pantothenate biosynthesis, valine/L-aspartate => pantothenate (module M00119, complete in this genome)]
1. L-Valine <=> 3-Methyl-2-oxobutanoic acid. Reaction R01214 (ilvE), as in step 5 of module M00019.
2. 3-Methyl-2-oxobutanoic acid <=> 2-Dehydropantoate. 5,10-Methylenetetrahydrofolate + 3-Methyl-2-oxobutanoic acid + H2O <=> Tetrahydrofolate + 2-Dehydropantoate (R01226, EC 2.1.2.11). Catalysed by 3-methyl-2-oxobutanoate hydroxymethyltransferase: panB (NITMOv2_0670).
3. 2-Dehydropantoate <=> (R)-Pantoate. (R)-Pantoate + NADP+ <=> 2-Dehydropantoate + NADPH + H+ (R02472, EC 1.1.1.169). Catalysed by 2-dehydropantoate 2-reductase: NITMOv2_2466.
4. New starting compound: L-Aspartate <=> beta-Alanine. L-Aspartate <=> beta-Alanine + CO2 (R00489, EC 4.1.1.11). Catalysed by aspartate 1-decarboxylase: panD (NITMOv2_3433).
5. (R)-Pantoate + beta-Alanine <=> Pantothenate. ATP + (R)-Pantoate + beta-Alanine <=> AMP + Diphosphate + Pantothenate (R02473, EC 6.3.2.1). Catalysed by pantoate--beta-alanine ligase: panC (NITMOv2_0418).

[Biotin biosynthesis, pimeloyl-ACP/CoA => biotin (module M00123, complete in this genome)]
1. Pimeloyl-[acyl-carrier protein] <=> 8-Amino-7-oxononanoate. Pimeloyl-[acyl-carrier protein] + L-Alanine <=> 8-Amino-7-oxononanoate + Acyl-carrier protein + CO2 (R10124, EC 2.3.1.47). Catalysed by 8-amino-7-oxononanoate synthase: bioF (NITMOv2_3780).
2. New starting compound: Pimeloyl-CoA <=> 8-Amino-7-oxononanoate. Pimeloyl-CoA + L-Alanine <=> 8-Amino-7-oxononanoate + CoA + CO2 (R03210, EC 2.3.1.47). Catalysed by 8-amino-7-oxononanoate synthase: bioF.
3. 8-Amino-7-oxononanoate <=> 7,8-Diaminononanoate. S-Adenosyl-L-methionine + 8-Amino-7-oxononanoate <=> S-Adenosyl-4-methylthio-2-oxobutanoate + 7,8-Diaminononanoate (R03231, EC 2.6.1.62). Catalysed by adenosylmethionine---8-amino-7-oxononanoate aminotransferase: bioA (NITMOv2_3316).
4. 7,8-Diaminononanoate <=> Dethiobiotin. ATP + 7,8-Diaminononanoate + CO2 <=> ADP + Orthophosphate + Dethiobiotin (R03182, EC 6.3.3.3). Catalysed by dethiobiotin synthetase: bioD (NITMOv2_2070).
5. Dethiobiotin <=> Biotin. Dethiobiotin + Sulfur donor + 2 S-Adenosyl-L-methionine + 2 e- + 2 H+ <=> Biotin + 2 L-Methionine + 2 5'-Deoxyadenosine (R01078, EC 2.8.1.6). Catalysed by biotin synthase: bioB (NITMOv2_0970).

[Molybdenum cofactor biosynthesis, GTP => molybdenum cofactor (module M00880, complete in this genome)]
1. GTP <=> (8S)-3',8-Cyclo-7,8-dihydroguanosine 5'-triphosphate. GTP + S-Adenosyl-L-methionine + Reduced acceptor <=> (8S)-3',8-Cyclo-7,8-dihydroguanosine 5'-triphosphate + 5'-Deoxyadenosine + L-Methionine + Acceptor (R09394, EC 4.1.99.22). Catalysed by GTP 3',8-cyclase: moaA (NITMOv2_1439).
2. (8S)-3',8-Cyclo-7,8-dihydroguanosine 5'-triphosphate <=> Precursor Z. (8S)-3',8-Cyclo-7,8-dihydroguanosine 5'-triphosphate + H2O <=> Precursor Z + Diphosphate (R11372, EC 4.6.1.17). Catalysed by cyclic pyranopterin monophosphate synthase: moaC (NITMOv2_1437).
3. Precursor Z <=> Molybdopterin. Precursor Z + 2 Thiocarboxy-[sulfur-carrier protein] <=> Molybdopterin + 2 Sulfur-carrier protein (R09395, EC 2.8.1.12). Catalysed by MoaE-MoaD fusion protein: NITMOv2_1438.
4. Molybdopterin <=> Adenylated molybdopterin. ATP + Molybdopterin <=> Diphosphate + Adenylated molybdopterin (R09726, EC 2.7.7.75). Catalysed by molybdopterin adenylyltransferase: moaB (NITMOv2_1738).
5. Adenylated molybdopterin <=> Molybdoenzyme molybdenum cofactor. Adenylated molybdopterin + Molybdate <=> Molybdoenzyme molybdenum cofactor + AMP + H2O (R09735, EC 2.10.1.1). Catalysed by molybdopterin molybdotransferase: NITMOv2_1525, moeA (NITMOv2_3676).

[Thiamine biosynthesis, archaea, AIR (+ NAD+) => TMP/TPP (module M00896, complete in this genome)]
1. Glycine + NAD+ <=> ADP-5-ethyl-4-methylthiazole-2-carboxylate. NAD+ + Glycine + Hydrogen sulfide <=> Nicotinamide + ADP-5-ethyl-4-methylthiazole-2-carboxylate + 3 H2O (R12026, EC 2.4.2.59). Catalysed by sulfide-dependent adenosine diphosphate thiazole synthase: NITMOv2_0947.
2. ADP-5-ethyl-4-methylthiazole-2-carboxylate <=> 2-(2-Carboxy-4-methylthiazol-5-yl)ethyl phosphate. Reaction R10711. No gene is listed for this step.
3. New starting compound: Aminoimidazole ribotide <=> 4-Amino-2-methyl-5-(phosphooxymethyl)pyrimidine. Aminoimidazole ribotide + S-Adenosyl-L-methionine <=> 4-Amino-2-methyl-5-(phosphooxymethyl)pyrimidine + 5'-Deoxyadenosine + L-Methionine + Formate + CO (R03472, EC 4.1.99.17). Catalysed by phosphomethylpyrimidine synthase: thiC (NITMOv2_0948).
4. 4-Amino-2-methyl-5-(phosphooxymethyl)pyrimidine <=> 4-Amino-5-hydroxymethyl-2-methylpyrimidine diphosphate. ATP + 4-Amino-2-methyl-5-(phosphooxymethyl)pyrimidine <=> ADP + 4-Amino-5-hydroxymethyl-2-methylpyrimidine diphosphate (R04509, EC 2.7.4.7). Catalysed by hydroxymethylpyrimidine/phosphomethylpyrimidine kinase: thiD (NITMOv2_1087).
5. 4-Amino-5-hydroxymethyl-2-methylpyrimidine diphosphate + 2-(2-Carboxy-4-methylthiazol-5-yl)ethyl phosphate <=> Thiamin monophosphate. 4-Amino-5-hydroxymethyl-2-methylpyrimidine diphosphate + 2-(2-Carboxy-4-methylthiazol-5-yl)ethyl phosphate <=> Thiamin monophosphate + Diphosphate + CO2 (R10712, EC 2.5.1.3). Catalysed by thiamine-phosphate pyrophosphorylase: thiE (NITMOv2_2071), thiE (NITMOv2_3554).
6. Thiamin monophosphate <=> Thiamin diphosphate. ATP + Thiamin monophosphate <=> ADP + Thiamin diphosphate (R00617, EC 2.7.4.16). Catalysed by thiamine-monophosphate kinase: thiL (NITMOv2_3543).

[Adenine ribonucleotide biosynthesis, IMP => ADP,ATP (module M00049, complete in this genome)]
1. IMP <=> N6-(1,2-Dicarboxyethyl)-AMP. GTP + IMP + L-Aspartate <=> GDP + Orthophosphate + N6-(1,2-Dicarboxyethyl)-AMP (R01135, EC 6.3.4.4). Catalysed by adenylosuccinate synthase: purA (NITMOv2_4054).
2. N6-(1,2-Dicarboxyethyl)-AMP <=> AMP. N6-(1,2-Dicarboxyethyl)-AMP <=> Fumarate + AMP (R01083, EC 4.3.2.2). Catalysed by adenylosuccinate lyase: purB.
3. AMP <=> ADP. ATP + AMP <=> 2 ADP (R00127, EC 2.7.4.3). Catalysed by adenylate kinase: adk (NITMOv2_1227).
4. ADP <=> ATP. ATP + NDP <=> ADP + Nucleoside triphosphate (R00331, EC 2.7.4.6). Catalysed by nucleoside-diphosphate kinase: ndk.

[CMP-KDO biosynthesis, ribulose-5P => CMP-KDO (module M00063, complete in this genome)]
1. D-Ribulose 5-phosphate <=> D-Arabinose 5-phosphate. D-Arabinose 5-phosphate <=> D-Ribulose 5-phosphate (R01530, EC 5.3.1.13). Catalysed by arabinose-5-phosphate isomerase: kdsD (NITMOv2_3308).
2. D-Arabinose 5-phosphate <=> 3-Deoxy-D-manno-octulosonate 8-phosphate. 3-Deoxy-D-manno-octulosonate 8-phosphate + Orthophosphate <=> Phosphoenolpyruvate + D-Arabinose 5-phosphate + H2O (R03254, EC 2.5.1.55). Catalysed by 2-dehydro-3-deoxyphosphooctonate aldolase (KDO 8-P synthase): kdsA (NITMOv2_3309).
3. 3-Deoxy-D-manno-octulosonate 8-phosphate <=> 3-Deoxy-D-manno-octulosonate. 3-Deoxy-D-manno-octulosonate 8-phosphate + H2O <=> 3-Deoxy-D-manno-octulosonate + Orthophosphate (R03350, EC 3.1.3.45). Catalysed by 3-deoxy-D-manno-octulosonate 8-phosphate phosphatase (KDO 8-P phosphatase): kdsC (NITMOv2_3478).
4. 3-Deoxy-D-manno-octulosonate <=> CMP-3-deoxy-D-manno-octulosonate. CTP + 3-Deoxy-D-manno-octulosonate <=> Diphosphate + CMP-3-deoxy-D-manno-octulosonate (R03351, EC 2.7.7.38). Catalysed by 3-deoxy-manno-octulosonate cytidylyltransferase (CMP-KDO synthetase): kdsB (NITMOv2_3311).

[C1-unit interconversion, prokaryotes (module M00140, complete in this genome)]
1. Tetrahydrofolate <=> 5,10-Methylenetetrahydrofolate. 5,10-Methylenetetrahydrofolate + Glycine + H2O <=> Tetrahydrofolate + L-Serine (R00945, EC 2.1.2.1). Catalysed by glycine hydroxymethyltransferase: glyA (NITMOv2_0125).
2. 5,10-Methylenetetrahydrofolate <=> 5,10-Methenyltetrahydrofolate. 5,10-Methylenetetrahydrofolate + NADP+ <=> 5,10-Methenyltetrahydrofolate + NADPH (R01220, EC 1.5.1.5). Catalysed by methylenetetrahydrofolate dehydrogenase (NADP+) / methenyltetrahydrofolate cyclohydrolase: folD (NITMOv2_0668).
3. 5,10-Methenyltetrahydrofolate <=> 10-Formyltetrahydrofolate. 5,10-Methenyltetrahydrofolate + H2O <=> 10-Formyltetrahydrofolate + H+ (R01655, EC 3.5.4.9). Catalysed by methylenetetrahydrofolate dehydrogenase (NADP+) / methenyltetrahydrofolate cyclohydrolase: folD.
4. 10-Formyltetrahydrofolate <=> Tetrahydrofolate. Tetrahydrofolate + Formate + ATP <=> ADP + Orthophosphate + 10-Formyltetrahydrofolate (R00943, EC 6.3.4.3). Catalysed by formate--tetrahydrofolate ligase: fhs (NITMOv2_4161).

[Assimilatory sulfate reduction, sulfate => H2S (module M00176, complete in this genome)]
1. Sulfate <=> Adenylyl sulfate. ATP + Sulfate <=> Diphosphate + Adenylyl sulfate (R00529, EC 2.7.7.4). Catalysed by bifunctional enzyme CysN/CysC: cysNC (NITMOv2_0338); sulfate adenylyltransferase subunit 2: cysD (NITMOv2_0337), cysD (NITMOv2_2964), cysD (NITMOv2_3281).
2. Adenylyl sulfate <=> 3'-Phosphoadenylyl sulfate. ATP + Adenylyl sulfate <=> ADP + 3'-Phosphoadenylyl sulfate (R00509, EC 2.7.1.25). Catalysed by adenylylsulfate kinase: cysC (NITMOv2_3842); bifunctional enzyme CysN/CysC: cysNC.
3. 3'-Phosphoadenylyl sulfate <=> Sulfite. Thioredoxin + 3'-Phosphoadenylyl sulfate <=> Thioredoxin disulfide + Sulfite + Adenosine 3',5'-bisphosphate (R02021, EC 1.8.4.8). Catalysed by phosphoadenosine phosphosulfate reductase: cysH (NITMOv2_0335).
4. Sulfite <=> Hydrogen sulfide. Hydrogen sulfide + 6 Oxidized ferredoxin + 3 H2O <=> Sulfite + 6 Reduced ferredoxin + 6 H+ (R00859, EC 1.8.7.1). Catalysed by sulfite reductase (ferredoxin): NITMOv2_0334.

[UDP-Glc biosynthesis, Glc => UDP-Glc (module M00549, complete in this genome)]
1. alpha-D-Glucose <=> alpha-D-Glucose 6-phosphate. Reaction R01786 (glk), as in step 1 of module M00001. Alternatively: Reaction R02189 (ppgK), as in step 1 of module M00001.
2. alpha-D-Glucose 6-phosphate <=> D-Glucose 1-phosphate. D-Glucose 1-phosphate <=> alpha-D-Glucose 6-phosphate (R00959, EC 5.4.2.2). Catalysed by phosphoglucomutase: pgm (NITMOv2_2060); phosphomannomutase / phosphoglucomutase: manB_pgm (NITMOv2_3476).
3. D-Glucose 1-phosphate <=> UDP-glucose. UTP + D-Glucose 1-phosphate <=> Diphosphate + UDP-glucose (R00289, EC 2.7.7.9). Catalysed by UTP--glucose-1-phosphate uridylyltransferase: galU (NITMOv2_3541).

[Glycine cleavage system (module M00621, complete in this genome)]
1. Glycine + Lipoylprotein <=> [Protein]-S8-aminomethyldihydrolipoyllysine + CO2 (R03425, EC 1.4.4.2). Catalysed by glycine cleavage system P protein (glycine dehydrogenase): gcvP (NITMOv2_0227).
2. [Protein]-S8-aminomethyldihydrolipoyllysine + Tetrahydrofolate <=> Dihydrolipoylprotein + 5,10-Methylenetetrahydrofolate + Ammonia (R04125, EC 2.1.2.10). Catalysed by glycine cleavage system T protein (aminomethyltransferase): gcvT (NITMOv2_0237).
3. Dihydrolipoylprotein <=> Lipoylprotein. Dihydrolipoylprotein + NAD+ <=> Lipoylprotein + NADH + H+ (R03815, EC 1.8.1.4). Catalysed by dihydrolipoyl dehydrogenase: lpd (NITMOv2_1820), lpd (NITMOv2_4051).
4. From the substrate of step 2: Glycine + Tetrahydrofolate <=> Ammonia + 5,10-Methylenetetrahydrofolate. Glycine + Tetrahydrofolate + NAD+ <=> 5,10-Methylenetetrahydrofolate + Ammonia + CO2 + NADH + H+ (R01221, EC 1.4.1.27). Catalysed by glycine cleavage system P protein (glycine dehydrogenase): gcvP; dihydrolipoyl dehydrogenase: lpd; glycine cleavage system T protein (aminomethyltransferase): gcvT; glycine cleavage system H protein: gcvH (NITMOv2_1819).

[Galactose degradation, Leloir pathway, galactose => alpha-D-glucose-1P (module M00632, complete in this genome)]
1. D-Galactose <=> alpha-D-Galactose (R10619, EC 5.1.3.3). Catalysed by aldose 1-epimerase: NITMOv2_4372.
2. alpha-D-Galactose <=> alpha-D-Galactose 1-phosphate. ATP + alpha-D-Galactose <=> ADP + alpha-D-Galactose 1-phosphate (R01092, EC 2.7.1.6). Catalysed by galactokinase: galK (NITMOv2_2826).
3. alpha-D-Galactose 1-phosphate + UDP-glucose <=> UDP-alpha-D-galactose + D-Glucose 1-phosphate. UDP-glucose + alpha-D-Galactose 1-phosphate <=> D-Glucose 1-phosphate + UDP-alpha-D-galactose (R00955, EC 2.7.7.12). Catalysed by UDPglucose--hexose-1-phosphate uridylyltransferase: NITMOv2_2827, galT (NITMOv2_3744).
4. UDP-alpha-D-galactose <=> UDP-glucose. UDP-glucose <=> UDP-alpha-D-galactose (R00291, EC 5.1.3.2). Catalysed by UDP-glucose 4-epimerase: galE (NITMOv2_2818), NITMOv2_4165.

[Leucine biosynthesis, 2-oxoisovalerate => 2-oxoisocaproate (module M00432, complete in this genome)]
1. 3-Methyl-2-oxobutanoic acid + Acetyl-CoA <=> alpha-Isopropylmalate. alpha-Isopropylmalate + CoA <=> Acetyl-CoA + 3-Methyl-2-oxobutanoic acid + H2O (R01213, EC 2.3.3.13). Catalysed by 2-isopropylmalate synthase: leuA (NITMOv2_0858), NITMOv2_4464.
2. alpha-Isopropylmalate => (2R,3S)-3-Isopropylmalate. alpha-Isopropylmalate <=> 2-Isopropylmaleate + H2O (R03968, EC 4.2.1.33). Catalysed by 3-isopropylmalate/(R)-2-methylmalate dehydratase large subunit: leuC (NITMOv2_4816); 3-isopropylmalate/(R)-2-methylmalate dehydratase small subunit: leuD (NITMOv2_4817). Then: (2R,3S)-3-Isopropylmalate <=> 2-Isopropylmaleate + H2O (R04001, EC 4.2.1.33). Catalysed by 3-isopropylmalate/(R)-2-methylmalate dehydratase large subunit: leuC; 3-isopropylmalate/(R)-2-methylmalate dehydratase small subunit: leuD.
3. (2R,3S)-3-Isopropylmalate <=> 4-Methyl-2-oxopentanoate. (2R,3S)-3-Isopropylmalate + NAD+ <=> (2S)-2-Isopropyl-3-oxosuccinate + NADH + H+ (R04426, EC 1.1.1.85). Catalysed by 3-isopropylmalate dehydrogenase: leuB (NITMOv2_0860). Then: 4-Methyl-2-oxopentanoate + CO2 <=> (2S)-2-Isopropyl-3-oxosuccinate (R01652). Non-enzymatic.

[Fatty acid biosynthesis, initiation (module M00082, complete in this genome)]
1. Acetyl-CoA <=> Malonyl-CoA. ATP + Acetyl-CoA + HCO3- <=> ADP + Orthophosphate + Malonyl-CoA (R00742, EC 6.4.1.2). Catalysed by acetyl-CoA carboxylase, biotin carboxylase subunit: accC (NITMOv2_2072); acetyl-CoA carboxylase carboxyl transferase subunit alpha: accA (NITMOv2_2041); acetyl-CoA carboxylase carboxyl transferase subunit beta: accD (NITMOv2_1441); acetyl-CoA carboxylase biotin carboxyl carrier protein: accB (NITMOv2_2073).
2. Malonyl-CoA <=> Malonyl-[acyl-carrier protein]. Malonyl-CoA + Acyl-carrier protein <=> CoA + Malonyl-[acyl-carrier protein] (R01626, EC 2.3.1.39). Catalysed by [acyl-carrier-protein] S-malonyltransferase: fabD (NITMOv2_0658).
3. From the substrate of step 1: Acetyl-CoA <=> Acetyl-[acyl-carrier protein]. Reaction R01624. No gene is listed for this step.
4. Acetyl-[acyl-carrier protein] + Malonyl-[acyl-carrier protein] <=> Acetoacetyl-[acp]. Reaction R04355 (fabF), as in step 1 of module M00083.
* Alternative to steps 3-4: Acetyl-CoA + Malonyl-[acyl-carrier protein] <=> Acetoacetyl-[acp]. Acetyl-CoA + Malonyl-[acyl-carrier protein] <=> Acetoacetyl-[acp] + CoA + CO2 (R10707, EC 2.3.1.180). Catalysed by 3-oxoacyl-[acyl-carrier-protein] synthase III: fabH (NITMOv2_0657), fabH (NITMOv2_0711).

[dTDP-L-Rha biosynthesis, Glc-1P => dTDP-L-Rha (module M00793, complete in this genome)]
1. D-Glucose 1-phosphate <=> dTDP-glucose. dTTP + D-Glucose 1-phosphate <=> Diphosphate + dTDP-glucose (R02328, EC 2.7.7.24). Catalysed by glucose-1-phosphate thymidylyltransferase: rffH (NITMOv2_3482).
2. dTDP-glucose <=> dTDP-4-oxo-6-deoxy-D-glucose. dTDP-glucose <=> dTDP-4-oxo-6-deoxy-D-glucose + H2O (R06513, EC 4.2.1.46). Catalysed by dTDP-glucose 4,6-dehydratase: Uxs (NITMOv2_3358), rmlB (NITMOv2_3480).
3. dTDP-4-oxo-6-deoxy-D-glucose <=> dTDP-4-dehydro-beta-L-rhamnose (R06514, EC 5.1.3.13). Catalysed by dTDP-4-dehydrorhamnose 3,5-epimerase: rmlC (NITMOv2_3408), rmlC (NITMOv2_4342).
4. dTDP-4-dehydro-beta-L-rhamnose <=> dTDP-L-rhamnose. dTDP-L-rhamnose + NADP+ <=> dTDP-4-dehydro-beta-L-rhamnose + NADPH + H+ (R02777, EC 1.1.1.133). Catalysed by dTDP-4-dehydrorhamnose reductase: NITMOv2_2819, rfbD (NITMOv2_3479), NITMOv2_4840.

[Lipoic acid biosynthesis, plants and bacteria, octanoyl-ACP => dihydrolipoyl-E2/H (module M00881, complete in this genome)]
1. Octanoyl-[acp] <=> [Lipoyl-carrier protein E2]-N6-octanoyl-L-lysine. Octanoyl-[acp] + Lipoyl-carrier protein E2 <=> [Lipoyl-carrier protein E2]-N6-octanoyl-L-lysine + Acyl-carrier protein (R12427, EC 2.3.1.181). Catalysed by lipoyl(octanoyl) transferase: lipB (NITMOv2_0372).
2. [Lipoyl-carrier protein E2]-N6-octanoyl-L-lysine <=> Enzyme N6-(dihydrolipoyl)lysine. [Lipoyl-carrier protein E2]-N6-octanoyl-L-lysine + [Fe-S] cluster scaffold protein carrying a [4Fe-4S]2+ cluster + 2 S-Adenosyl-L-methionine + 2 Reduced [2Fe-2S] ferredoxin + 8 H+ <=> Enzyme N6-(dihydrolipoyl)lysine + [Fe-S] cluster scaffold protein + 2 Hydrogen sulfide + 4 Fe2+ + 2 L-Methionine + 2 5'-Deoxyadenosine + 2 Oxidized [2Fe-2S] ferredoxin (R12423, EC 2.8.1.8). Catalysed by lipoyl synthase: lipA (NITMOv2_2061).
3. From the substrate of step 1: Octanoyl-[acp] <=> [Glycine cleavage system H]-N6-octanoyl-L-lysine. Octanoyl-[acp] + Glycine cleavage system H <=> [Glycine cleavage system H]-N6-octanoyl-L-lysine + Acyl-carrier protein (R12428, EC 2.3.1.181). Catalysed by lipoyl(octanoyl) transferase: lipB.
4. [Glycine cleavage system H]-N6-octanoyl-L-lysine <=> Dihydrolipoylprotein. [Glycine cleavage system H]-N6-octanoyl-L-lysine + [Fe-S] cluster scaffold protein carrying a [4Fe-4S]2+ cluster + 2 S-Adenosyl-L-methionine + 2 Reduced [2Fe-2S] ferredoxin + 8 H+ <=> Dihydrolipoylprotein + [Fe-S] cluster scaffold protein + 2 Hydrogen sulfide + 4 Fe2+ + 2 L-Methionine + 2 5'-Deoxyadenosine + 2 Oxidized [2Fe-2S] ferredoxin (R12424, EC 2.8.1.8). Catalysed by lipoyl synthase: lipA.

[UDP-L-FucNAc biosynthesis, UDP-GlcNAc => UDP-L-FucNAc (module M00923, complete in this genome)]
1. UDP-N-acetyl-alpha-D-glucosamine <=> UDP-2-acetamido-2,6-dideoxy-beta-L-arabino-hexos-4-ulose. UDP-N-acetyl-alpha-D-glucosamine <=> UDP-2-acetamido-2,6-dideoxy-beta-L-arabino-hexos-4-ulose + H2O (R09697, EC 4.2.1.115). Catalysed by UDP-N-acetylglucosamine 4,6-dehydratase: capD (NITMOv2_3489).
2. UDP-2-acetamido-2,6-dideoxy-beta-L-arabino-hexos-4-ulose <=> UDP-2-acetamido-2,6-dideoxy-beta-L-lyxo-4-hexulose (R12553, EC 1.1.1.367). Catalysed by UDP-2-acetamido-2,6-beta-L-arabino-hexul-4-ose reductase: NITMOv2_3488.
3. UDP-2-acetamido-2,6-dideoxy-beta-L-lyxo-4-hexulose <=> UDP-2-acetamido-2,6-dideoxy-beta-L-talose. UDP-2-acetamido-2,6-dideoxy-beta-L-lyxo-4-hexulose + NADPH + H+ <=> UDP-2-acetamido-2,6-dideoxy-beta-L-talose + NADP+ (R12552, EC 1.1.1.367). Catalysed by UDP-2-acetamido-2,6-beta-L-arabino-hexul-4-ose reductase: NITMOv2_3488.
4. UDP-2-acetamido-2,6-dideoxy-beta-L-talose <=> UDP-N-acetyl-beta-L-fucosamine (R10676, EC 5.1.3.28). Catalysed by UDP-N-acetyl-L-fucosamine synthase: NITMOv2_3487.

[Proline biosynthesis, glutamate => proline (module M00015, complete in this genome)]
1. L-Glutamate <=> L-Glutamyl 5-phosphate. ATP + L-Glutamate <=> ADP + L-Glutamyl 5-phosphate (R00239, EC 2.7.2.11). Catalysed by glutamate 5-kinase: proB (NITMOv2_0974).
2. L-Glutamyl 5-phosphate <=> L-Glutamate 5-semialdehyde. L-Glutamate 5-semialdehyde + Orthophosphate + NADP+ <=> L-Glutamyl 5-phosphate + NADPH + H+ (R03313, EC 1.2.1.41). Catalysed by glutamate-5-semialdehyde dehydrogenase: proA (NITMOv2_1701), proA (NITMOv2_3357).
3. L-Glutamate 5-semialdehyde <=> (S)-1-Pyrroline-5-carboxylate. L-Glutamate 5-semialdehyde <=> (S)-1-Pyrroline-5-carboxylate + H2O (R03314). Non-enzymatic.
